Organism: Homo sapiens
Category: Metabolic

Description:
A triglyceride (TG, triacylglycerol, TAG, or triacylglyceride) is an ester derived from glycerol and three fatty acids. Triglycerides are the main constituents of body fat in humans and other animals, as well as vegetable fat. They are also present in the blood to enable the bidirectional transference of adipose fat and blood glucose from the liver, and are a major component of human skin oils. (Wikipedia) De novo biosynthesis of triglycerides is also known as the phosphatidic acid pathway, and it is mainly associated with the liver and adipose tissue. All membrane-localized enzymes are coloured dark green in the image. First, dihydroxyacetone phosphate (or glycerone phosphate) from glycolysis is used by the cytosolic enzyme glycerol-3-phosphate dehydrogenase [NAD(+)] to synthesize sn-glycerol 3-phosphate. Second, the mitochondrial outer membrane enzyme glycerol-3-phosphate acyltransferase esterifies an acyl-group to the sn-1 position of sn-glycerol 3-phosphate to form 1-acyl-sn-glycerol 3-phosphate (lysophosphatidic acid or LPA). The next three steps are localized to the endoplasmic reticulum membrane. The enzyme 1-acyl-sn-glycerol-3-phosphate acyltransferase converts LPA into phosphatidic acid (1,2-diacyl-sn-glycerol 3-phosphate) by esterifying an acyl-group to the sn-2 position of the glycerol backbone. Next, magnesium-dependent phosphatidate phosphatase catalyzes the conversion of phosphatidic acid into diacylglycerol. Last, the enzyme diacylglycerol O-acyltransferase synthesizes triacylglycerol from diacylglycerol and a fatty acyl-CoA.

Proteins:
Glycerol-3-phosphate acyltransferase 1, mitochondrial (GPAM, Q9HCL2); Glycerol-3-phosphate dehydrogenase [NAD(+)], cytoplasmic (GPD1, P21695); 1-acyl-sn-glycerol-3-phosphate acyltransferase alpha (AGPAT1, Q99943); Diacylglycerol O-acyltransferase 1 (DGAT1, O75907); Phosphatidate phosphatase LPIN1 (LPIN1, Q14693)

Metabolites:
Coenzyme A; DG(8:0/15:0/0:0); Dihydroxyacetone phosphate; Glycerol 3-phosphate; Hydrogen Ion; LPA(8:0/0:0); NAD; NADH; Octanoyl-CoA; PA(8:0/15:0); Palmityl-CoA; Pentadecanoyl-CoA; Phosphate; TG(8:0/15:0/16:0); Water

Steps:
1. NADH + Dihydroxyacetone phosphate + Hydrogen Ion => NAD + Glycerol 3-phosphate; enzyme: Glycerol-3-phosphate dehydrogenase [NAD(+)], cytoplasmic (GPD1)
2. Octanoyl-CoA + Glycerol 3-phosphate => Coenzyme A + LPA(8:0/0:0); enzyme: Glycerol-3-phosphate acyltransferase 1, mitochondrial (GPAM)
3. LPA(8:0/0:0) + Pentadecanoyl-CoA => Coenzyme A + PA(8:0/15:0); enzyme: 1-acyl-sn-glycerol-3-phosphate acyltransferase alpha (AGPAT1)
4. Water + PA(8:0/15:0) => DG(8:0/15:0/0:0) + Phosphate; enzyme: Phosphatidate phosphatase LPIN1 (LPIN1)
5. Palmityl-CoA + DG(8:0/15:0/0:0) => Coenzyme A + TG(8:0/15:0/16:0); enzyme: Diacylglycerol O-acyltransferase 1 (DGAT1)

Linked pathways:
Glycolysis via Dihydroxyacetone phosphate

References:
PMID 18238778, PMID 21873652, PMID 16214399, PMID 8944226, PMID 24549054, PMID 7772607, PMID 14702039, PMID 17974005

Pathway: De Novo Triacylglycerol Biosynthesis TG(8:0/15:0/16:0) (SMP0026839, PW027714)